Pathway: Styrene degradation - Shewanella baltica OS223
KEGG pathway sbp00643
Organism: Shewanella baltica OS223 (Prokaryotes > Bacteria > other Gammaproteobacteria > Shewanella)
Projected from a reference pathway through KEGG orthologs, so not all of it need apply to this organism.
Class: Metabolism > Xenobiotics biodegradation and metabolism

[Reactions]
- Homogentisate => 4-Maleylacetoacetate. Homogentisate + Oxygen <=> 4-Maleylacetoacetate (R02519, EC 1.13.11.5). Catalysed by homogentisate 1,2-dioxygenase: Sbal223_1732.
- 4-Maleylacetoacetate <=> 4-Fumarylacetoacetate (R03181, EC 5.2.1.2). Catalysed by maleylacetoacetate isomerase: Sbal223_2864.
- 4-Fumarylacetoacetate => Fumarate + Acetoacetate. Acetoacetate + Fumarate <=> 4-Fumarylacetoacetate + H2O (R01364, EC 3.7.1.2). Catalysed by fumarylacetoacetate (FAA) hydrolase: Sbal223_2865.
- Acrylamide => Acrylic acid. Acrylic acid + Ammonia <=> Acrylamide + H2O (R05551, EC 3.5.1.4). Catalysed by amidase: Sbal223_1233, Sbal223_2320.
- 2-Phenylacetamide => Phenylacetic acid. 2-Phenylacetamide + H2O <=> Phenylacetic acid + Ammonia (R02540, EC 3.5.1.4). Catalysed by amidase: Sbal223_1233, Sbal223_2320.
